De Novo Triacylglycerol Biosynthesis TG(i-22:0/17:0/i-14:0) (SMP0104269, PW105309)

Organism: Mus musculus
Category: Metabolic

Summary
A triglyceride (TG, triacylglycerol, TAG, or triacylglyceride) is an ester derived from glycerol and three fatty acids. Triglycerides are the main constituents of body fat in humans and other animals, as well as vegetable fat. They are also present in the blood to enable the bidirectional transference of adipose fat and blood glucose from the liver, and are a major component of human skin oils (Wikipedia). De novo biosynthesis of triglycerides is also known as the phosphatidic acid pathway, and it is mainly associated with the liver and adipose tissue. All membrane-localized enzymes are coloured dark green in the image. First, dihydroxyacetone phosphate (or glycerone phosphate) from glycolysis is used by the cytosolic enzyme glycerol-3-phosphate dehydrogenase [NAD(+)] to synthesize sn-glycerol 3-phosphate. Second, the mitochondrial outer membrane enzyme glycerol-3-phosphate acyltransferase esterifies an acyl-group to the sn-1 position of sn-glycerol 3-phosphate to form 1-acyl-sn-glycerol 3-phosphate (lysophosphatidic acid or LPA). The next three steps are localized to the endoplasmic reticulum membrane. The enzyme 1-acyl-sn-glycerol-3-phosphate acyltransferase converts LPA into phosphatidic acid (1,2-diacyl-sn-glycerol 3-phosphate) by esterifying an acyl-group to the sn-2 position of the glycerol backbone. Next, magnesium-dependent phosphatidate phosphatase catalyzes the conversion of phosphatidic acid into diacylglycerol. Last, the enzyme diacylglycerol O-acyltransferase synthesizes triacylglycerol from diacylglycerol and a fatty acyl-CoA.

Reactions and transport
1. NADH + Dihydroxyacetone phosphate + Hydrogen Ion => NAD + Glycerol 3-phosphate; catalyst: Glycerol-3-phosphate dehydrogenase [NAD(+)], cytoplasmic (Gpd1)
2. Isodocosanoyl-CoA + Glycerol 3-phosphate => Coenzyme A + LPA(i-22:0/0:0); catalyst: Glycerol-3-phosphate acyltransferase 1, mitochondrial (Gpam)
3. Transport: LPA(i-22:0/0:0) [Mitochondrial Outer Membrane] => LPA(i-22:0/0:0) [Endoplasmic Reticulum Membrane]
4. Heptadecanoyl-CoA + LPA(i-22:0/0:0) => Coenzyme A + PA(i-22:0/17:0); catalyst: 1-acyl-sn-glycerol-3-phosphate acyltransferase beta (Agpat2)
5. Water + PA(i-22:0/17:0) => DG(i-22:0/17:0/0:0) + Phosphate; catalyst: Phosphatidate phosphatase LPIN1 (Lpin1)
6. DG(i-22:0/17:0/0:0) + Isotetradecanoyl-CoA => Coenzyme A + TG(i-22:0/17:0/i-14:0); catalyst: Diacylglycerol O-acyltransferase 1 (Dgat1)

Linked pathways
Glycolysis via Dihydroxyacetone phosphate

Proteins
Diacylglycerol O-acyltransferase 1 (Dgat1, Q9Z2A7); Glycerol-3-phosphate acyltransferase 1, mitochondrial (Gpam, Q61586); Phosphatidate phosphatase LPIN1 (Lpin1, Q91ZP3); 1-acyl-sn-glycerol-3-phosphate acyltransferase beta (Agpat2, Q8K3K7); Glycerol-3-phosphate dehydrogenase [NAD(+)], cytoplasmic (Gpd1, P13707)

Metabolites
Coenzyme A; DG(i-22:0/17:0/0:0); Dihydroxyacetone phosphate; Glycerol 3-phosphate; Heptadecanoyl-CoA; Hydrogen Ion; Isodocosanoyl-CoA; Isotetradecanoyl-CoA; LPA(i-22:0/0:0); NAD; NADH; PA(i-22:0/17:0); Phosphate; TG(i-22:0/17:0/i-14:0); Water